Glutamate Metabolism in an organism or community that the file does not name
Subsystem of Pflur (auz107/DS_Lab), a genome-scale metabolic model of an organism or community that the file does not name. It holds 20 reactions and 35 genes.

1. carbamate kinase (ENZRXN3EM_380), EC 2.7.2.2
   ammonia + ATP + CO2 <=> ADP + carbamoyl-phosphate  (cytoplasm)
   Genes: 1_PFLU4893

2. aspartate aminotransferase__aspartate aminotransferase__aspartate aminotransferase (ENZRXN3EM_463__ENZRXN3EM_499__ENZRXN3EM_607), EC 2.6.1.1
   3-sulfinoalanine + alpha-ketoglutarate <=> 3-sulfinyl-pyruvate + L-glutamate  (cytoplasm)
   Genes: (1_PFLU4293) or (1_PFLU4027) or (1_PFLU3176)

3. 4-aminobutyrate aminotransferase (ENZRXN3EM_990), EC 2.6.1.22
   (S)-3-Amino-2-methylpropanoate + alpha-ketoglutarate <=> L-glutamate + methylmalonate-semialdehyde  (cytoplasm)
   Genes: 1_PFLU0181

4. putative 4-aminobutyrate aminotransferase__putative 4-aminobutyrate aminotransferase (ENZRXN3EM_1325__ENZRXN3EM_1430), EC 2.6.1.19
   4-aminobutyrate + alpha-ketoglutarate <=> L-glutamate + succinate semialdehyde  (cytoplasm)
   Genes: (1_PFLU4036) or (1_PFLU5130)

5. putative 4-aminobutyrate aminotransferase__putative 4-aminobutyrate aminotransferase (ENZRXN3EM_1326__ENZRXN3EM_1431), EC 2.6.1.19
   alpha-ketoglutarate + beta-alanine <=> L-glutamate + malonate semialdehyde  (cytoplasm)
   Genes: (1_PFLU4036) or (1_PFLU5130)

6. GlnT; glutamine synthetase III__glutamine synthetase__putative glutamine synthetase__putative glutamine synthetase__putative glutamine synthetase__putative glutamine synthetase__putative glutamine synthetase (ENZRXN3EM_78__ENZRXN3EM_972__ENZRXN3EM_1106__ENZRXN3EM_1151__ENZRXN3EM_1228__ENZRXN3EM_1467__ENZRXN3EM_1468), EC 6.3.1.2
   ammonia + ATP + L-glutamate => ADP + L-glutamine + phosphate  (cytoplasm)
   Genes: (1_PFLU2323) or (1_PFLU0348) or (1_PFLU1514) or (1_PFLU2163) or (1_PFLU3065) or (1_PFLU5847) or (1_PFLU5849)

7. glucosamine--fructose-6-phosphate aminotransferase (ENZRXN3EM_187), EC 2.6.1.16
   fructose-6-phosphate + L-glutamine => D-glucosamine-6-phosphate + L-glutamate  (cytoplasm)
   Genes: 1_PFLU6114

8. aspartate aminotransferase__aspartate aminotransferase__aspartate aminotransferase__putative aspartate aminotransferase__aminotransferase (ENZRXN3EM_464__ENZRXN3EM_500__ENZRXN3EM_608__ENZRXN3EM_1156__ENZRXN3EM_1376), EC 2.6.1.1
   alpha-ketoglutarate + L-aspartate <=> L-glutamate + oxaloacetate  (cytoplasm)
   Genes: (1_PFLU4293) or (1_PFLU4027) or (1_PFLU3176) or (1_PFLU2233) or (1_PFLU4460)

9. glutamate--cysteine ligase (ENZRXN3EM_984), EC 6.3.2.2
   ATP + L-cysteine + L-glutamate => ADP + L-gamma-glutamylcysteine + phosphate  (cytoplasm)
   Genes: 1_PFLU0256

10. glutathione synthetase (ENZRXN3EM_245), EC 6.3.2.3
   ATP + glycine + L-gamma-glutamylcysteine => ADP + glutathione + phosphate  (cytoplasm)
   Genes: 1_PFLU5753

11. NADP-specific glutamate dehydrogenase (ENZRXN3EM_314), EC 1.4.1.4
   L-glutamate + NADP+ <=> alpha-ketoglutarate + ammonia + NADPH  (cytoplasm)
   Genes: 1_PFLU5326

12. glutamate synthase__glutamate synthase__putative glutamate synthase (ENZRXN3EM_1172__ENZRXN3EM_957__ENZRXN3EM_1078), EC 1.4.1.13
   alpha-ketoglutarate + L-glutamine + NADPH => 2 L-glutamate + NADP+  (cytoplasm)
   Genes: (1_PFLU2325 and 1_PFLU2326) or (1_PFLU0415 and 1_PFLU0414) or (1_PFLU1107)

13. glutamate racemase (ENZRXN3EM_1565), EC 5.1.1.3
   L-glutamate <=> D-glutamate  (cytoplasm)
   Genes: 1_PFLU0741

14. UDP-N-acetylmuramoylalanine--D-glutamate ligase (ENZRXN3EM_872), EC 6.3.2.9
   ATP + D-glutamate + UDP-N-acetylmuramoyl-L-alanine => ADP + phosphate + UDP-N-acetylmuramoyl-L-alanyl-D-glutamate  (cytoplasm)
   Genes: 1_PFLU0945

15. putative glutamyl-tRNA synthetase (ENZRXN3EM_472), EC 6.1.1.17
   ATP + L-glutamate + tRNAglu => AMP + diphosphate + L-glutamyl-tRNAglu  (cytoplasm)
   Genes: 1_PFLU4207

16. aspartyl/glutamyl-tRNA(Asn/Gln) amidotransferase (ENZRXN3EM_1064), EC 6.3.5.7
   ATP + glutamyl-tRNAGln + L-glutamine => ADP + glutaminyl-tRNAGln + L-glutamate + phosphate  (cytoplasm)
   Genes: 1_PFLU0861 and 1_PFLU0862 and 1_PFLU0860

17. putative glutaminase (ENZRXN3EM_1297), EC 3.5.1.2
   L-glutamine => ammonia + L-glutamate  (cytoplasm)
   Genes: 1_PFLU3587

18. aspartyl/glutamyl-tRNA(Asn/Gln) amidotransferase (ENZRXN3EM_13), EC 6.3.5.6
   ATP + L-aspartyl-tRNAAsn + L-glutamine => ADP + asparaginyl-tRNAAsn + L-glutamate + phosphate  (cytoplasm)
   Genes: 1_PFLU0860 and 1_PFLU0862 and 1_PFLU0861

19. glutaminyl-tRNA synthetase (ENZRXN3EM_532), EC 6.1.1.18
   ATP + L-glutamine + tRNAgln => AMP + diphosphate + L-glutaminyl-tRNAgln  (cytoplasm)
   Genes: 1_PFLU3872

20. succinate-semialdehyde dehydrogenase__succinate-semialdehyde dehydrogenase [NADP+] (ENZRXN3EM_722__ENZRXN3EM_992), EC 1.2.1.16
   NADP+ + succinate semialdehyde <=> NADPH + succinate  (cytoplasm)
   Genes: (1_PFLU1938) or (1_PFLU0180)